Cardiolipin Biosynthesis CL(20:3(11Z,14Z,17Z)/18:4(6Z,9Z,12Z,15Z)/18:4(6Z,9Z,12Z,15Z)/22:5(7Z,10Z,13Z,16Z,19Z)) (SMP0326381)

Organism: Mus musculus
Category: Metabolite Pathway / Metabolic

Description
Cardiolipin (CL) is an important component of the inner mitochondrial membrane where it constitutes about 20% of the total lipid composition. It is essential for the optimal function of numerous enzymes that are involved in mitochondrial energy metabolism (Wikipedia). Cardiolipin biosynthesis occurs mainly in the mitochondria, but there also exists an alternative synthesis route for CDP-diacylglycerol that takes place in the endoplasmic reticulum. This second route may supplement this pathway. All membrane-localized enzymes are coloured dark green in the image. First, dihydroxyacetone phosphate (or glycerone phosphate) from glycolysis is used by the cytosolic enzyme glycerol-3-phosphate dehydrogenase [NAD(+)] to synthesize sn-glycerol 3-phosphate. Second, the mitochondrial outer membrane enzyme glycerol-3-phosphate acyltransferase esterifies an acyl-group to the sn-1 position of sn-glycerol 3-phosphate to form 1-acyl-sn-glycerol 3-phosphate (lysophosphatidic acid or LPA). Third, the enzyme 1-acyl-sn-glycerol-3-phosphate acyltransferase converts LPA into phosphatidic acid (PA or 1,2-diacyl-sn-glycerol 3-phosphate) by esterifying an acyl-group to the sn-2 position of the glycerol backbone. PA is then transferred to the inner mitochondrial membrane to continue cardiolipin synthesis. Fourth, magnesium-dependent phosphatidate cytidylyltransferase catalyzes the conversion of PA into CDP-diacylglycerol. Fifth, CDP-diacylglycerol--glycerol-3-phosphate 3-phosphatidyltransferase synthesizes phosphatidylglycerophosphate (PGP). Sixth, phosphatidylglycerophosphatase and protein-tyrosine phosphatase dephosphorylates PGP to form phosphatidylglycerol (PG). Last, cardiolipin synthase catalyzes the synthesis of cardiolipin by transferring a phosphatidyl group from a second CDP-diacylglycerol to PG. It requires a divalent metal cation cofactor.

Proteins
Glycerol-3-phosphate dehydrogenase [NAD(+)], cytoplasmic (Gpd1, P13707); Glycerol-3-phosphate dehydrogenase [NAD(+)], cytoplasmic (Gpd1, Q5DTS5); 1-Acyl-sn-glycerol-3-phosphate acyltransferase epsilon (Agpat5, Q9D1E8); 1-acyl-sn-glycerol-3-phosphate acyltransferase epsilon (Agpat5, Q8CGN6); Phosphatidate cytidylyltransferase 2 (Cds2, Q99L43); Phosphatidate cytidylyltransferase 2 (Cds2, Q6NSU1); CDP-diacylglycerol--glycerol-3-phosphate 3-phosphatidyltransferase, mitochondrial (Pgs1, Q8BHF7); CDP-diacylglycerol--glycerol-3-phosphate 3-phosphatidyltransferase, mitochondrial (Pgs1, Q8R4R7); Phosphatidylglycerophosphatase and protein-tyrosine phosphatase 1 (Ptpmt1, Q66GT5); Phosphatidylglycerophosphatase and protein-tyrosine phosphatase 1 (Ptpmt1, Q9D622); Glycerol-3-phosphate acyltransferase; Cardiolipin synthase

Genes in the diagram
Gpam, Crls1

Metabolites
Coenzyme A; Cytidine monophosphate; Cytidine triphosphate; Dihydroxyacetone phosphate; Eicosatrienoyl-CoA; Glycerol 3-phosphate; Hydrogen Ion; NAD; NADH; PG(16:0/16:0); Phosphate; Pyrophosphate; Stearidonoyl-CoA; Water

Reactions among these elements
1. Dihydroxyacetone phosphate + NADH => Glycerol 3-phosphate + NAD; enzyme: Glycerol-3-phosphate dehydrogenase [NAD(+)], cytoplasmic (Gpd1)

References
PMID 3027100, PMID 3755721, PMID 3015943, PMID 1721057, PMID 16682971, PMID 16141072